Pathway: Sulfur metabolism - Streptomyces sp. HP-A2021
KEGG pathway sthp00920
Organism: Streptomyces sp. HP-A2021 (Prokaryotes > Bacteria > Actinomycetota > Streptomyces)
Derived from the reference map by orthology, which does not show that the pathway is active here.
Only part of this genome's gene assignments is listed here.
Class: Metabolism > Energy metabolism

Sulfur is an essential element for life and the metabolism of organic sulfur compounds plays an important role in the global sulfur cycle. Sulfur occurs in various oxidation states ranging from +6 in sulfate to -2 in sulfide (H2S). Sulfate reduction can occur in both an energy consuming assimilatory pathway and an energy producing dissimilatory pathway. The assimilatory pathway, which is found in a wide range of organisms, produces reduced sulfur compounds for the biosynthesis of S-containing amino acids and does not lead to direct excretion of sulfide. In the dissimilatory pathway, which is restricted to obligatory anaerobic bacterial and archaeal lineages, sulfate (or sulfur) is the terminal electron acceptor of the respiratory chain producing large quantities of inorganic sulfide. Both pathways start from the activation of sulfate by reaction with ATP to form adenylyl sulfate (APS). In the assimilatory pathway APS is converted to 3'-phosphoadenylyl sulfate (PAPS) and then reduced to sulfite, and sulfite is further reduced to sulfide by the assimilatory sulfite reductase. In the dissimilatory pathway APS is directly reduced to sulfite, and sulfite is further reduced to sulfide by the dissimilatory sulfite reductase. The capacity for oxidation of sulfur is quite widespread among bacteria and archaea, comprising phototrophs and chemolithoautotrophs. The SOX (sulfur-oxidation) system is a well-known sulfur oxidation pathway and is found in both photosynthetic and non-photosynthetic sulfur-oxidizing bacteria. Green sulfur bacteria and purple sulfur bacteria carry out anoxygenic photosynthesis with reduced sulfur compounds such as sulfide and elemental sulfur, as well as thiosulfate (in some species with the SOX system), as the electron donor for photoautotrophic growth. In some chemolithoautotrophic sulfur oxidizers (such as Thiobacillus denitrificans), it has been suggested that dissimilatory sulfur reduction enzymes operate in the reverse direction, forming a sulfur oxidation pathway from sulfite to APS and then to sulfate.

Assimilatory sulfate reduction, sulfate => H2S (module M00176, complete in this genome):
Step 1: Sulfate <=> Adenylyl sulfate. ATP + Sulfate <=> Diphosphate + Adenylyl sulfate (R00529, EC 2.7.7.4). Catalysed by sulfate adenylyltransferase subunit 2: cysD (MQE23_10570).
Step 2: Adenylyl sulfate => 3'-Phosphoadenylyl sulfate. ATP + Adenylyl sulfate <=> ADP + 3'-Phosphoadenylyl sulfate (R00509, EC 2.7.1.25). Catalysed by adenylylsulfate kinase: cysC (MQE23_10565).
Step 3: 3'-Phosphoadenylyl sulfate => Sulfite. Reaction R02021.
Step 4: Sulfite <=> Hydrogen sulfide. Reaction R00858 or R00859.

Further reactions:
- Dimethyl sulfone => Methanesulfonic acid. Dimethyl sulfone + 2 Reduced FMN + 2 Oxygen <=> Methanesulfonic acid + Formaldehyde + 2 FMN + 2 H2O (R10203, EC 1.14.14.35). Catalysed by dimethylsulfone monooxygenase: sfnG (MQE23_04320).

Modules complete in this genome:
- Assimilatory sulfate reduction, sulfate => H2S (M00176)
